Path2Models BMID000000140554: Taurine and hypotaurine metabolism
Organism: Vibrio fischeri (strain MJ11)
7 reactions and 13 genes.
The model assigns no subsystems; reactions are grouped by the KEGG pathway of their KEGG reaction, so a group may be only a fragment of its pathway. Arrows are two-way because the pipeline did not curate directions.

1. L-Alanine:NAD+ oxidoreductase (deaminating), EC 1.4.1.1
   H2O + L-alanine zwitterion + NAD(+) <=> H(+) + NADH(2-) + NH4(+) + pyruvate  (intracellular)
   Genes: VFMJ11_0941 or VFMJ11_0330 or VFMJ11_1798

2. L-glutamate:NAD+ oxidoreductase (deaminating), EC 1.4.1.2, 1.4.1.3, 1.4.1.4
   H2O + NAD(+) + L-glutamate <=> H(+) + NADH(2-) + NH4(+) + 2-oxoglutarate  (intracellular)
   Genes: VFMJ11_1362 or VFMJ11_2230 or VFMJ11_2231 or VFMJ11_A0319

3. acetyl-CoA:phosphate acetyltransferase, EC 2.3.1.8
   CoA + acetyl phosphate(2-) <=> acetyl-CoA(4-) + phosphate  (intracellular)
   Genes: VFMJ11_0874

4. 3-Sulfo-L-alanine carboxy-lyase (taurine-forming), EC 4.1.1.-, 4.1.1.15, 4.1.1.29
   H(+) + L-cysteate(1-) <=> CO(2) + taurine  (intracellular)
   Genes: VFMJ11_0930 or VFMJ11_1137

5. 3-Sulfino-L-alanine carboxy-lyase, EC 4.1.1.15, 4.1.1.29
   H(+) + 3-sulfino-L-alanine <=> CO(2) + hypotaurine zwitterion  (intracellular)
   Genes: VFMJ11_0930 or VFMJ11_1137

6. (5-L-glutamyl)-peptide:taurine 5-glutamyltransferase, EC 2.3.2.2
   taurine + (5-L-Glutamyl)-peptide <=> a peptide + 5-Glutamyl-taurine  (intracellular)
   Genes: VFMJ11_A0110

7. ATP:acetate phosphotransferase, EC 2.7.2.1, 2.7.2.15
   acetyl phosphate(2-) + ADP <=> acetate + ATP  (intracellular)
   Genes: VFMJ11_0875 or VFMJ11_A0921